# De Novo Triacylglycerol Biosynthesis TG(18:2(9Z,12Z)/20:3(8Z,11Z,14Z)/22:2(13Z,16Z)) (SMP0066772, PW067782)

Organism: Mus musculus
Category: Metabolic

## Description
A triglyceride (TG, triacylglycerol, TAG, or triacylglyceride) is an ester derived from glycerol and three fatty acids. Triglycerides are the main constituents of body fat in humans and other animals, as well as vegetable fat. They are also present in the blood to enable the bidirectional transference of adipose fat and blood glucose from the liver, and are a major component of human skin oils (Wikipedia). De novo biosynthesis of triglycerides is also known as the phosphatidic acid pathway, and it is mainly associated with the liver and adipose tissue. All membrane-localized enzymes are coloured dark green in the image. First, dihydroxyacetone phosphate (or glycerone phosphate) from glycolysis is used by the cytosolic enzyme glycerol-3-phosphate dehydrogenase [NAD(+)] to synthesize sn-glycerol 3-phosphate. Second, the mitochondrial outer membrane enzyme glycerol-3-phosphate acyltransferase esterifies an acyl-group to the sn-1 position of sn-glycerol 3-phosphate to form 1-acyl-sn-glycerol 3-phosphate (lysophosphatidic acid or LPA). The next three steps are localized to the endoplasmic reticulum membrane. The enzyme 1-acyl-sn-glycerol-3-phosphate acyltransferase converts LPA into phosphatidic acid (1,2-diacyl-sn-glycerol 3-phosphate) by esterifying an acyl-group to the sn-2 position of the glycerol backbone. Next, magnesium-dependent phosphatidate phosphatase catalyzes the conversion of phosphatidic acid into diacylglycerol. Last, the enzyme diacylglycerol O-acyltransferase synthesizes triacylglycerol from diacylglycerol and a fatty acyl-CoA.

## Proteins
Diacylglycerol O-acyltransferase 1 (Dgat1, Q9Z2A7); Glycerol-3-phosphate acyltransferase 1, mitochondrial (Gpam, Q61586); Phosphatidate phosphatase LPIN1 (Lpin1, Q91ZP3); 1-acyl-sn-glycerol-3-phosphate acyltransferase beta (Agpat2, Q8K3K7); Glycerol-3-phosphate dehydrogenase [NAD(+)], cytoplasmic (Gpd1, P13707)

## Metabolites
Coenzyme A; DG(18:2(9Z,12Z)/20:3(8Z,11Z,14Z)/0:0); Dihomo-gamma-Linolenoyl-CoA; Dihydroxyacetone phosphate; Docosadienoyl-CoA; Glycerol 3-phosphate; Hydrogen Ion; LPA(18:2(9Z,12Z)/0:0); Linoleoyl-CoA; NAD; NADH; PA(18:2(9Z,12Z)/20:3(8Z,11Z,14Z)); Phosphate; TG(18:2(9Z,12Z)/20:3(8Z,11Z,14Z)/22:2(13Z,16Z)); Water

## Reactions and transport
1. NADH + Dihydroxyacetone phosphate + Hydrogen Ion => NAD + Glycerol 3-phosphate; enzyme: Glycerol-3-phosphate dehydrogenase [NAD(+)], cytoplasmic (Gpd1)
2. Linoleoyl-CoA + Glycerol 3-phosphate => Coenzyme A + LPA(18:2(9Z,12Z)/0:0); enzyme: Glycerol-3-phosphate acyltransferase 1, mitochondrial (Gpam)
3. Transport: LPA(18:2(9Z,12Z)/0:0) [Mitochondrial Outer Membrane] => LPA(18:2(9Z,12Z)/0:0) [Endoplasmic Reticulum Membrane]
4. LPA(18:2(9Z,12Z)/0:0) + Dihomo-gamma-Linolenoyl-CoA => Coenzyme A + PA(18:2(9Z,12Z)/20:3(8Z,11Z,14Z)); enzyme: 1-acyl-sn-glycerol-3-phosphate acyltransferase beta (Agpat2)
5. Water + PA(18:2(9Z,12Z)/20:3(8Z,11Z,14Z)) => DG(18:2(9Z,12Z)/20:3(8Z,11Z,14Z)/0:0) + Phosphate; enzyme: Phosphatidate phosphatase LPIN1 (Lpin1)
6. DG(18:2(9Z,12Z)/20:3(8Z,11Z,14Z)/0:0) + Docosadienoyl-CoA => Coenzyme A + TG(18:2(9Z,12Z)/20:3(8Z,11Z,14Z)/22:2(13Z,16Z)); enzyme: Diacylglycerol O-acyltransferase 1 (Dgat1)

## Linked pathways
Glycolysis via Dihydroxyacetone phosphate